One subsystem of B22L (wtscott31/megasphaera-mjr8396c-gem), a genome-scale metabolic model of an organism or community that the file does not name: 3 reactions and 1 gene.

1. L-Leucine:2-oxoglutarate aminotransferase, EC 2.6.1.42
   2-Oxoglutarate + L-Leucine ⇌ L-Glutamate + 4MOP  (cytosol)
   Genes: NZ_CP007443_1_797

2. L-Valine:2-oxoglutarate aminotransferase, EC 2.6.1.42
   2-Oxoglutarate + L-Valine ⇌ L-Glutamate + 3-Methyl-2-oxobutanoate  (cytosol)
   Genes: NZ_CP007443_1_797

3. L-Isoleucine:2-oxoglutarate aminotransferase, EC 2.6.1.42
   2-Oxoglutarate + L-Isoleucine ⇌ L-Glutamate + 3MOP  (cytosol)
   Genes: NZ_CP007443_1_797

Subsystem: L-leucine degradation IV (Stickland reaction)